One subsystem of AGORA2 Mycobacterium abscessus M172, a genome-scale metabolic model of Mycobacterium abscessus M172, version 2.01: 8 reactions and 13 genes.
Reactions are grouped by the subsystem they have in other AGORA2 strains.

reaction | equation | compartment | EC | gene rule | PMID
Erythrose 4-phosphate dehydrogenase | D-Erythrose 4-phosphate + Water + Nicotinamide adenine dinucleotide <=> 4-Phospho-D-erythronate + 2 proton + Nicotinamide adenine dinucleotide - reduced | cytoplasm | 1.2.1.72 | 1162286.3.547.peg | -
Erythronate 4-phosphate (4per) dehydrogenase | 4-Phospho-D-erythronate + Nicotinamide adenine dinucleotide <=> proton + Nicotinamide adenine dinucleotide - reduced + 2-Oxo-3-hydroxy-4-phosphobutanoate | cytoplasm | 1.1.1.290 | 1162286.3.1958_4.peg or 1162286.3.2007_4.peg or 1162286.3.4737_4.peg | -
O-Phospho-4-hydroxy-L-threonine:2-oxoglutarate aminotransferase | L-glutamate + 2-Oxo-3-hydroxy-4-phosphobutanoate <=> 2-Oxoglutarate + O-Phospho-4-hydroxy-L-threonine | cytoplasm | 2.6.1.52 | 1162286.3.3708.peg | -
4-Hydroxy-L-threonine synthase | Water + O-Phospho-4-hydroxy-L-threonine => 4-Hydroxy-L-threonine + hydrogenphosphate | cytoplasm | 4.2.3.1 | UUK_RS0116200 | -
Pyridoxine 5-Phosphate Oxidase | O2 + Pyridoxine 5-phosphate => Hydrogen peroxide + Pyridoxal 5-phosphate | cytoplasm | 1.4.3.5 | 1162286.3.1479.peg or 1162286.3.3713.peg | -
pyridoxine 5-phosphate oxidase (anaerboic | Nicotinamide adenine dinucleotide + Pyridoxine 5-phosphate => proton + Nicotinamide adenine dinucleotide - reduced + Pyridoxal 5-phosphate | cytoplasm | 1.4.3.5 | - | -
Pyridoxine biosynthesis glutamine amidotransferase | Glyceraldehyde 3-phosphate + L-glutamine + D-ribulose 5-phosphate(2-) => L-glutamate + 3 Water + proton + hydrogenphosphate + Pyridoxal 5-phosphate | cytoplasm | 2.4.2.- | UUK_RS0103295 or UUK_RS0103305 | -
Pyridoxamine 5-Phosphate Oxidase | Water + O2 + Pyridoxamine 5-phosphate => Hydrogen peroxide + Ammonium + Pyridoxal 5-phosphate | cytoplasm | 1.4.3.5 | UUK_RS0106685 or UUK_RS0118875 or UUK_RS0107365 | -

Subsystem: Vitamin B6 metabolism